A KEGG organism pathway
Organism: Bifidobacterium adolescentis BBMN23 (Prokaryotes > Bacteria > Actinomycetota > Bifidobacterium)
The steps and any description are KEGG's general ones. This genome's genes are matched to them by orthology.
Only part of this genome's gene assignments is listed here.

## Reactions
  D-Fructose => D-Fructose 6-phosphate. ATP + D-Fructose <=> ADP + D-Fructose 6-phosphate (R00760, EC 2.7.1.4). Catalysed by fructokinase: BBMN23_1241.
  D-Fructose 1,6-bisphosphate <=> D-Glyceraldehyde 3-phosphate. D-Fructose 1,6-bisphosphate <=> Glycerone phosphate + D-Glyceraldehyde 3-phosphate (R01068, EC 4.1.2.13). Catalysed by fructose-bisphosphate aldolase, class II: BBMN23_0057.
  D-Glyceraldehyde 3-phosphate <=> Glycerone phosphate (R01015, EC 5.3.1.1). Catalysed by triosephosphate isomerase (TIM): BBMN23_0965.
  D-Fructose 1-phosphate <=> Glycerone phosphate + D-Glyceraldehyde (R02568, EC 4.1.2.13). Catalysed by fructose-bisphosphate aldolase, class II: BBMN23_0057.
  alpha-D-Glucose <=> D-Fructose (R00878, EC 5.3.1.5). Catalysed by xylose isomerase: BBMN23_0454.

Name of this pathway: Fructose and mannose metabolism - Bifidobacterium adolescentis BBMN23
KEGG pathway bado00051
Class: Metabolism > Carbohydrate metabolism
